2420310.3 (emmamglass/Bacterial_Pathogens_GENRE_Database): D-Alanine metabolism
Organism: Streptococcus sp. FDAARGOS_522
3 reactions and 5 genes.
The model file names no subsystems; reactions are grouped by the subsystem or pathway that their identifiers have in BiGG, VMH, KEGG or MetaCyc, so a group may be only a fragment of its pathway.
Gene identifiers with a prefix, such as sag:SAG1684, appear to be sequence matches in KEGG and can belong to other species.

- L-Alanine ⇌ D-Alanine in the cytosol. ALAR (EC 5.1.1.1), encoded by sag:SAG1684 or clw:CLAC_02295.
- 2 D-Alanine + ATP → ADP + Phosphate + H+ + Ala-Ala in the cytosol. ALAALAr (EC 6.3.2.4), encoded by sagm:BSA_8560.
- (Ribitol phosphate)n + ATP + D-Alanine ⇌ O-D-Alanyl-poly(ribitol phosphate) + PPi + AMP + H+ in the cytosol. D-Alanine:poly(ribitol phosphate) ligase (AMP-forming) (EC 6.1.1.13), encoded by sag:SAG1788 or sag:SAG1790.

Genes: sagm:BSA_8560, sag:SAG1684, clw:CLAC_02295, sag:SAG1788, sag:SAG1790